A KEGG organism pathway
Organism: Enterobacter lignolyticus G5 (Prokaryotes > Bacteria > Enterobacteria > Pluralibacter)
The steps and any description are KEGG's general ones. This genome's genes are matched to them by orthology.

Genes:
  rnc (AO703_15930): ribonuclease III [K03685; EC 3.1.26.3]
  AO703_01970: oligoribonuclease [K13288; EC 3.1.-.-]

The pathway described above: Ribosome biogenesis in eukaryotes - Enterobacter lignolyticus G5
KEGG pathway kle03008
Class: Genetic Information Processing > Translation
